# Metabolic pathways - Pelodiscus sinensis (Chinese soft-shelled turtle) (part 1 of 13)
KEGG pathway pss01100
Organism: Pelodiscus sinensis (Chinese soft-shelled turtle) (Eukaryotes > Animals > Reptiles > Testudines)
Genes are placed on KEGG's reference pathway by orthology. The organism may not use every step.
Class: Pathway map

[Fatty acid biosynthesis, elongation (module M00083, complete in this genome)]
Step 1: Acetyl-[acyl-carrier protein] + Malonyl-[acyl-carrier protein] <=> Acetoacetyl-[acp]. Acetyl-[acyl-carrier protein] + Malonyl-[acyl-carrier protein] <=> Acetoacetyl-[acp] + CO2 + Acyl-carrier protein (R04355, EC 2.3.1.179, 2.3.1.85). Catalysed by fatty acid synthase, animal type: FASN (102458578); 3-oxoacyl-[acyl-carrier-protein] synthase II: OXSM (102447625).
Step 2: Acetoacetyl-[acp] <=> (3R)-3-Hydroxybutanoyl-[acyl-carrier protein]. (3R)-3-Hydroxybutanoyl-[acyl-carrier protein] + NADP+ <=> Acetoacetyl-[acp] + NADPH + H+ (R04533, EC 2.3.1.85, 1.1.1.-). Catalysed by fatty acid synthase, animal type: FASN; carbonyl reductase 4 / 3-oxoacyl-[acyl-carrier protein] reductase beta subunit: CBR4 (102446718).
Step 3: (3R)-3-Hydroxybutanoyl-[acyl-carrier protein] <=> But-2-enoyl-[acyl-carrier protein]. (3R)-3-Hydroxybutanoyl-[acyl-carrier protein] <=> But-2-enoyl-[acyl-carrier protein] + H2O (R04428, EC 2.3.1.85, 4.2.1.-). Catalysed by fatty acid synthase, animal type: FASN; 3-hydroxyacyl-thioester dehydratase, animal type: HTD2 (112546375).
Step 4: But-2-enoyl-[acyl-carrier protein] <=> Butyryl-[acp]. Butyryl-[acp] + NADP+ <=> But-2-enoyl-[acyl-carrier protein] + NADPH + H+ (R04430, EC 2.3.1.85, 1.3.1.-). Catalysed by fatty acid synthase, animal type: FASN; mitochondrial enoyl-[acyl-carrier protein] reductase / trans-2-enoyl-CoA reductase: MECR (102462953).
Step 5: Butyryl-[acp] + Malonyl-[acyl-carrier protein] <=> 3-Oxohexanoyl-[acp]. Butyryl-[acp] + Malonyl-[acyl-carrier protein] <=> 3-Oxohexanoyl-[acp] + CO2 + Acyl-carrier protein (R04952, EC 2.3.1.179, 2.3.1.85). Catalysed by fatty acid synthase, animal type: FASN; 3-oxoacyl-[acyl-carrier-protein] synthase II: OXSM.
Step 6: 3-Oxohexanoyl-[acp] <=> (3R)-3-Hydroxyhexanoyl-[acyl-carrier protein]. (3R)-3-Hydroxyhexanoyl-[acyl-carrier protein] + NADP+ <=> 3-Oxohexanoyl-[acp] + NADPH + H+ (R04953, EC 2.3.1.85, 1.1.1.-). Catalysed by fatty acid synthase, animal type: FASN; carbonyl reductase 4 / 3-oxoacyl-[acyl-carrier protein] reductase beta subunit: CBR4.
Step 7: (3R)-3-Hydroxyhexanoyl-[acyl-carrier protein] <=> trans-Hex-2-enoyl-[acp]. (3R)-3-Hydroxyhexanoyl-[acyl-carrier protein] <=> trans-Hex-2-enoyl-[acp] + H2O (R04954, EC 2.3.1.85, 4.2.1.-). Catalysed by fatty acid synthase, animal type: FASN; 3-hydroxyacyl-thioester dehydratase, animal type: HTD2.
Step 8: trans-Hex-2-enoyl-[acp] <=> Hexanoyl-[acp]. Hexanoyl-[acp] + NADP+ <=> trans-Hex-2-enoyl-[acp] + NADPH + H+ (R04956, EC 2.3.1.85, 1.3.1.-). Catalysed by fatty acid synthase, animal type: FASN; mitochondrial enoyl-[acyl-carrier protein] reductase / trans-2-enoyl-CoA reductase: MECR.
Step 9: Hexanoyl-[acp] + Malonyl-[acyl-carrier protein] <=> 3-Oxooctanoyl-[acp]. Hexanoyl-[acp] + Malonyl-[acyl-carrier protein] <=> 3-Oxooctanoyl-[acp] + CO2 + Acyl-carrier protein (R04957, EC 2.3.1.179, 2.3.1.85). Catalysed by fatty acid synthase, animal type: FASN; 3-oxoacyl-[acyl-carrier-protein] synthase II: OXSM.
Step 10: 3-Oxooctanoyl-[acp] <=> (3R)-3-Hydroxyoctanoyl-[acyl-carrier protein]. (3R)-3-Hydroxyoctanoyl-[acyl-carrier protein] + NADP+ <=> 3-Oxooctanoyl-[acp] + NADPH + H+ (R04536, EC 2.3.1.85, 1.1.1.-). Catalysed by fatty acid synthase, animal type: FASN; carbonyl reductase 4 / 3-oxoacyl-[acyl-carrier protein] reductase beta subunit: CBR4.
Step 11: (3R)-3-Hydroxyoctanoyl-[acyl-carrier protein] <=> trans-Oct-2-enoyl-[acp]. (3R)-3-Hydroxyoctanoyl-[acyl-carrier protein] <=> trans-Oct-2-enoyl-[acp] + H2O (R04537, EC 2.3.1.85, 4.2.1.-). Catalysed by fatty acid synthase, animal type: FASN; 3-hydroxyacyl-thioester dehydratase, animal type: HTD2.
Step 12: trans-Oct-2-enoyl-[acp] <=> Octanoyl-[acp]. Octanoyl-[acp] + NADP+ <=> trans-Oct-2-enoyl-[acp] + NADPH + H+ (R04959, EC 2.3.1.85, 1.3.1.-). Catalysed by fatty acid synthase, animal type: FASN; mitochondrial enoyl-[acyl-carrier protein] reductase / trans-2-enoyl-CoA reductase: MECR.
Step 13: Octanoyl-[acp] + Malonyl-[acyl-carrier protein] <=> 3-Oxodecanoyl-[acp]. Octanoyl-[acp] + Malonyl-[acyl-carrier protein] <=> 3-Oxodecanoyl-[acp] + CO2 + Acyl-carrier protein (R04960, EC 2.3.1.179, 2.3.1.85). Catalysed by fatty acid synthase, animal type: FASN; 3-oxoacyl-[acyl-carrier-protein] synthase II: OXSM.
Step 14: 3-Oxodecanoyl-[acp] <=> (3R)-3-Hydroxydecanoyl-[acyl-carrier protein]. (3R)-3-Hydroxydecanoyl-[acyl-carrier protein] + NADP+ <=> 3-Oxodecanoyl-[acp] + NADPH (R04534, EC 2.3.1.85, 1.1.1.-). Catalysed by fatty acid synthase, animal type: FASN; carbonyl reductase 4 / 3-oxoacyl-[acyl-carrier protein] reductase beta subunit: CBR4.
Step 15: (3R)-3-Hydroxydecanoyl-[acyl-carrier protein] <=> trans-Dec-2-enoyl-[acp]. (3R)-3-Hydroxydecanoyl-[acyl-carrier protein] <=> trans-Dec-2-enoyl-[acp] + H2O (R04535, EC 2.3.1.85, 4.2.1.-). Catalysed by fatty acid synthase, animal type: FASN; 3-hydroxyacyl-thioester dehydratase, animal type: HTD2.
Step 16: trans-Dec-2-enoyl-[acp] <=> Decanoyl-[acp]. Decanoyl-[acp] + NADP+ <=> trans-Dec-2-enoyl-[acp] + NADPH + H+ (R04962, EC 2.3.1.85, 1.3.1.-). Catalysed by fatty acid synthase, animal type: FASN; mitochondrial enoyl-[acyl-carrier protein] reductase / trans-2-enoyl-CoA reductase: MECR.
Step 17: Decanoyl-[acp] + Malonyl-[acyl-carrier protein] <=> 3-Oxododecanoyl-[acp]. Decanoyl-[acp] + Malonyl-[acyl-carrier protein] <=> 3-Oxododecanoyl-[acp] + CO2 + Acyl-carrier protein (R04963, EC 2.3.1.179, 2.3.1.85). Catalysed by fatty acid synthase, animal type: FASN; 3-oxoacyl-[acyl-carrier-protein] synthase II: OXSM.
Step 18: 3-Oxododecanoyl-[acp] <=> (3R)-3-Hydroxydodecanoyl-[acyl-carrier protein]. (3R)-3-Hydroxydodecanoyl-[acyl-carrier protein] + NADP+ <=> 3-Oxododecanoyl-[acp] + NADPH + H+ (R04964, EC 2.3.1.85, 1.1.1.-). Catalysed by fatty acid synthase, animal type: FASN; carbonyl reductase 4 / 3-oxoacyl-[acyl-carrier protein] reductase beta subunit: CBR4.
Step 19: (3R)-3-Hydroxydodecanoyl-[acyl-carrier protein] <=> trans-Dodec-2-enoyl-[acp]. (3R)-3-Hydroxydodecanoyl-[acyl-carrier protein] <=> trans-Dodec-2-enoyl-[acp] + H2O (R04965, EC 2.3.1.85, 4.2.1.-). Catalysed by fatty acid synthase, animal type: FASN; 3-hydroxyacyl-thioester dehydratase, animal type: HTD2.
Step 20: trans-Dodec-2-enoyl-[acp] <=> Dodecanoyl-[acyl-carrier protein]. Dodecanoyl-[acyl-carrier protein] + NADP+ <=> trans-Dodec-2-enoyl-[acp] + NADPH + H+ (R04725, EC 2.3.1.85, 1.3.1.-). Catalysed by fatty acid synthase, animal type: FASN; mitochondrial enoyl-[acyl-carrier protein] reductase / trans-2-enoyl-CoA reductase: MECR.
Step 21: Dodecanoyl-[acyl-carrier protein] + Malonyl-[acyl-carrier protein] <=> 3-Oxotetradecanoyl-[acp]. Dodecanoyl-[acyl-carrier protein] + Malonyl-[acyl-carrier protein] <=> 3-Oxotetradecanoyl-[acp] + CO2 + Acyl-carrier protein (R04726, EC 2.3.1.179, 2.3.1.85). Catalysed by fatty acid synthase, animal type: FASN; 3-oxoacyl-[acyl-carrier-protein] synthase II: OXSM.
Step 22: 3-Oxotetradecanoyl-[acp] <=> (3R)-3-Hydroxytetradecanoyl-[acyl-carrier protein]. (3R)-3-Hydroxytetradecanoyl-[acyl-carrier protein] + NADP+ <=> 3-Oxotetradecanoyl-[acp] + NADPH + H+ (R04566, EC 2.3.1.85, 1.1.1.-). Catalysed by fatty acid synthase, animal type: FASN; carbonyl reductase 4 / 3-oxoacyl-[acyl-carrier protein] reductase beta subunit: CBR4.
Step 23: (3R)-3-Hydroxytetradecanoyl-[acyl-carrier protein] <=> trans-Tetradec-2-enoyl-[acp]. (3R)-3-Hydroxytetradecanoyl-[acyl-carrier protein] <=> trans-Tetradec-2-enoyl-[acp] + H2O (R04568, EC 2.3.1.85, 4.2.1.-). Catalysed by fatty acid synthase, animal type: FASN; 3-hydroxyacyl-thioester dehydratase, animal type: HTD2.
Step 24: trans-Tetradec-2-enoyl-[acp] <=> Tetradecanoyl-[acp]. Tetradecanoyl-[acp] + NADP+ <=> trans-Tetradec-2-enoyl-[acp] + NADPH + H+ (R04967, EC 2.3.1.85, 1.3.1.-). Catalysed by fatty acid synthase, animal type: FASN; mitochondrial enoyl-[acyl-carrier protein] reductase / trans-2-enoyl-CoA reductase: MECR.
Step 25: Tetradecanoyl-[acp] + Malonyl-[acyl-carrier protein] <=> 3-Oxohexadecanoyl-[acp]. Tetradecanoyl-[acp] + Malonyl-[acyl-carrier protein] <=> 3-Oxohexadecanoyl-[acp] + CO2 + Acyl-carrier protein (R04968, EC 2.3.1.179, 2.3.1.85). Catalysed by fatty acid synthase, animal type: FASN; 3-oxoacyl-[acyl-carrier-protein] synthase II: OXSM.
Step 26: 3-Oxohexadecanoyl-[acp] <=> (3R)-3-Hydroxypalmitoyl-[acyl-carrier protein]. (3R)-3-Hydroxypalmitoyl-[acyl-carrier protein] + NADP+ <=> 3-Oxohexadecanoyl-[acp] + NADPH + H+ (R04543, EC 2.3.1.85, 1.1.1.-). Catalysed by fatty acid synthase, animal type: FASN; carbonyl reductase 4 / 3-oxoacyl-[acyl-carrier protein] reductase beta subunit: CBR4.
Step 27: (3R)-3-Hydroxypalmitoyl-[acyl-carrier protein] <=> trans-Hexadec-2-enoyl-[acp]. (3R)-3-Hydroxypalmitoyl-[acyl-carrier protein] <=> trans-Hexadec-2-enoyl-[acp] + H2O (R04544, EC 2.3.1.85, 4.2.1.-). Catalysed by fatty acid synthase, animal type: FASN; 3-hydroxyacyl-thioester dehydratase, animal type: HTD2.
Step 28: trans-Hexadec-2-enoyl-[acp] <=> Hexadecanoyl-[acp]. Hexadecanoyl-[acp] + NADP+ <=> trans-Hexadec-2-enoyl-[acp] + NADPH + H+ (R04970, EC 2.3.1.85, 1.3.1.-). Catalysed by fatty acid synthase, animal type: FASN; mitochondrial enoyl-[acyl-carrier protein] reductase / trans-2-enoyl-CoA reductase: MECR.

[beta-Oxidation (module M00087, complete in this genome)]
Step 1: Palmitoyl-CoA <=> trans-Hexadec-2-enoyl-CoA. Palmitoyl-CoA + FAD <=> trans-Hexadec-2-enoyl-CoA + FADH2 (R01279, EC 1.3.3.6, 1.3.8.7, 1.3.8.8, 1.3.8.9). Catalysed by acyl-CoA oxidase: ACOX3 (102446224), ACOX1 (102463291); acyl-CoA dehydrogenase: ACADM (102462849); long-chain-acyl-CoA dehydrogenase: ACADL (102461956); very long chain acyl-CoA dehydrogenase: ACADVL (102443861), 102456803.
Step 2: trans-Hexadec-2-enoyl-CoA <=> (S)-3-Hydroxyhexadecanoyl-CoA. (S)-3-Hydroxyhexadecanoyl-CoA <=> trans-Hexadec-2-enoyl-CoA + H2O (R04738, EC 4.2.1.17). Catalysed by enoyl-CoA hydratase: ECHS1 (102444046); enoyl-CoA hydratase / 3-hydroxyacyl-CoA dehydrogenase / 3,2-trans-enoyl-CoA isomerase: EHHADH (102453335); enoyl-CoA hydratase / long-chain 3-hydroxyacyl-CoA dehydrogenase: HADHA (102461507).
Step 3: (S)-3-Hydroxyhexadecanoyl-CoA <=> 3-Oxopalmitoyl-CoA. (S)-3-Hydroxyhexadecanoyl-CoA + NAD+ <=> 3-Oxopalmitoyl-CoA + NADH + H+ (R04737, EC 1.1.1.211, 1.1.1.35). Catalysed by 3-hydroxyacyl-CoA dehydrogenase: HADH (102443484); enoyl-CoA hydratase / 3-hydroxyacyl-CoA dehydrogenase / 3,2-trans-enoyl-CoA isomerase: EHHADH; enoyl-CoA hydratase / long-chain 3-hydroxyacyl-CoA dehydrogenase: HADHA.
Step 4: 3-Oxopalmitoyl-CoA <=> Tetradecanoyl-CoA + Acetyl-CoA. Tetradecanoyl-CoA + Acetyl-CoA <=> CoA + 3-Oxopalmitoyl-CoA (R03991, EC 2.3.1.16). Catalysed by acetyl-CoA acyltransferase 2: ACAA2 (102446655); acetyl-CoA acyltransferase: HADHB (102461261); acetyl-CoA acyltransferase 1: ACAA1 (102455625).
Step 5: Tetradecanoyl-CoA <=> trans-Tetradec-2-enoyl-CoA. Tetradecanoyl-CoA + FAD <=> trans-Tetradec-2-enoyl-CoA + FADH2 (R03990, EC 1.3.3.6, 1.3.8.7, 1.3.8.8, 1.3.8.9). Catalysed by acyl-CoA oxidase: ACOX3, ACOX1; acyl-CoA dehydrogenase: ACADM; long-chain-acyl-CoA dehydrogenase: ACADL; very long chain acyl-CoA dehydrogenase: ACADVL, 102456803.
Step 6: trans-Tetradec-2-enoyl-CoA <=> (S)-3-Hydroxytetradecanoyl-CoA. (S)-3-Hydroxytetradecanoyl-CoA <=> trans-Tetradec-2-enoyl-CoA + H2O (R04740, EC 4.2.1.17). Catalysed by enoyl-CoA hydratase: ECHS1; enoyl-CoA hydratase / 3-hydroxyacyl-CoA dehydrogenase / 3,2-trans-enoyl-CoA isomerase: EHHADH; enoyl-CoA hydratase / long-chain 3-hydroxyacyl-CoA dehydrogenase: HADHA.
Step 7: (S)-3-Hydroxytetradecanoyl-CoA <=> 3-Oxotetradecanoyl-CoA. (S)-3-Hydroxytetradecanoyl-CoA + NAD+ <=> 3-Oxotetradecanoyl-CoA + NADH (R04739, EC 1.1.1.211, 1.1.1.35). Catalysed by 3-hydroxyacyl-CoA dehydrogenase: HADH; enoyl-CoA hydratase / 3-hydroxyacyl-CoA dehydrogenase / 3,2-trans-enoyl-CoA isomerase: EHHADH; enoyl-CoA hydratase / long-chain 3-hydroxyacyl-CoA dehydrogenase: HADHA.
Step 8: 3-Oxotetradecanoyl-CoA <=> Lauroyl-CoA + Acetyl-CoA. Lauroyl-CoA + Acetyl-CoA <=> CoA + 3-Oxotetradecanoyl-CoA (R03858, EC 2.3.1.16). Catalysed by acetyl-CoA acyltransferase 2: ACAA2; acetyl-CoA acyltransferase: HADHB; acetyl-CoA acyltransferase 1: ACAA1.
Step 9: Lauroyl-CoA <=> 2-trans-Dodecenoyl-CoA. Lauroyl-CoA + FAD <=> 2-trans-Dodecenoyl-CoA + FADH2 (R03857, EC 1.3.3.6, 1.3.8.7, 1.3.8.8). Catalysed by acyl-CoA oxidase: ACOX3, ACOX1; acyl-CoA dehydrogenase: ACADM; long-chain-acyl-CoA dehydrogenase: ACADL.
Step 10: 2-trans-Dodecenoyl-CoA <=> (S)-3-Hydroxydodecanoyl-CoA. (S)-3-Hydroxydodecanoyl-CoA <=> 2-trans-Dodecenoyl-CoA + H2O (R04170, EC 4.2.1.17). Catalysed by enoyl-CoA hydratase: ECHS1; enoyl-CoA hydratase / 3-hydroxyacyl-CoA dehydrogenase / 3,2-trans-enoyl-CoA isomerase: EHHADH; enoyl-CoA hydratase / long-chain 3-hydroxyacyl-CoA dehydrogenase: HADHA.
Step 11: (S)-3-Hydroxydodecanoyl-CoA <=> 3-Oxododecanoyl-CoA. (S)-3-Hydroxydodecanoyl-CoA + NAD+ <=> 3-Oxododecanoyl-CoA + NADH + H+ (R04741, EC 1.1.1.211, 1.1.1.35). Catalysed by 3-hydroxyacyl-CoA dehydrogenase: HADH; enoyl-CoA hydratase / 3-hydroxyacyl-CoA dehydrogenase / 3,2-trans-enoyl-CoA isomerase: EHHADH; enoyl-CoA hydratase / long-chain 3-hydroxyacyl-CoA dehydrogenase: HADHA.
Step 12: 3-Oxododecanoyl-CoA <=> Decanoyl-CoA + Acetyl-CoA. Decanoyl-CoA + Acetyl-CoA <=> CoA + 3-Oxododecanoyl-CoA (R04742, EC 2.3.1.16). Catalysed by acetyl-CoA acyltransferase 2: ACAA2; acetyl-CoA acyltransferase: HADHB; acetyl-CoA acyltransferase 1: ACAA1.
Step 13: Decanoyl-CoA <=> trans-Dec-2-enoyl-CoA. Decanoyl-CoA + FAD <=> trans-Dec-2-enoyl-CoA + FADH2 (R04754, EC 1.3.3.6, 1.3.8.7, 1.3.8.8). Catalysed by acyl-CoA oxidase: ACOX3, ACOX1; acyl-CoA dehydrogenase: ACADM; long-chain-acyl-CoA dehydrogenase: ACADL.
Step 14: trans-Dec-2-enoyl-CoA <=> (S)-Hydroxydecanoyl-CoA. (S)-Hydroxydecanoyl-CoA <=> trans-Dec-2-enoyl-CoA + H2O (R04744, EC 4.2.1.17). Catalysed by enoyl-CoA hydratase: ECHS1; enoyl-CoA hydratase / 3-hydroxyacyl-CoA dehydrogenase / 3,2-trans-enoyl-CoA isomerase: EHHADH; enoyl-CoA hydratase / long-chain 3-hydroxyacyl-CoA dehydrogenase: HADHA.
Step 15: (S)-Hydroxydecanoyl-CoA <=> 3-Oxodecanoyl-CoA. (S)-Hydroxydecanoyl-CoA + NAD+ <=> 3-Oxodecanoyl-CoA + NADH + H+ (R04743, EC 1.1.1.211, 1.1.1.35). Catalysed by 3-hydroxyacyl-CoA dehydrogenase: HADH; enoyl-CoA hydratase / 3-hydroxyacyl-CoA dehydrogenase / 3,2-trans-enoyl-CoA isomerase: EHHADH; enoyl-CoA hydratase / long-chain 3-hydroxyacyl-CoA dehydrogenase: HADHA.
Step 16: 3-Oxodecanoyl-CoA <=> Octanoyl-CoA + Acetyl-CoA. Octanoyl-CoA + Acetyl-CoA <=> CoA + 3-Oxodecanoyl-CoA (R03778, EC 2.3.1.16). Catalysed by acetyl-CoA acyltransferase 2: ACAA2; acetyl-CoA acyltransferase: HADHB; acetyl-CoA acyltransferase 1: ACAA1.
Step 17: Octanoyl-CoA <=> trans-Oct-2-enoyl-CoA. Octanoyl-CoA + FAD <=> trans-Oct-2-enoyl-CoA + FADH2 (R03777, EC 1.3.3.6, 1.3.8.7, 1.3.8.8). Catalysed by acyl-CoA oxidase: ACOX3, ACOX1; acyl-CoA dehydrogenase: ACADM; long-chain-acyl-CoA dehydrogenase: ACADL.
Step 18: trans-Oct-2-enoyl-CoA <=> (S)-3-Hydroxyoctanoyl-CoA. (S)-3-Hydroxyoctanoyl-CoA <=> trans-Oct-2-enoyl-CoA + H2O (R04746, EC 4.2.1.17). Catalysed by enoyl-CoA hydratase: ECHS1; enoyl-CoA hydratase / 3-hydroxyacyl-CoA dehydrogenase / 3,2-trans-enoyl-CoA isomerase: EHHADH; enoyl-CoA hydratase / long-chain 3-hydroxyacyl-CoA dehydrogenase: HADHA.
Step 19: (S)-3-Hydroxyoctanoyl-CoA <=> 3-Oxooctanoyl-CoA. (S)-3-Hydroxyoctanoyl-CoA + NAD+ <=> 3-Oxooctanoyl-CoA + NADH + H+ (R04745, EC 1.1.1.211, 1.1.1.35). Catalysed by 3-hydroxyacyl-CoA dehydrogenase: HADH; enoyl-CoA hydratase / 3-hydroxyacyl-CoA dehydrogenase / 3,2-trans-enoyl-CoA isomerase: EHHADH; enoyl-CoA hydratase / long-chain 3-hydroxyacyl-CoA dehydrogenase: HADHA.
Step 20: 3-Oxooctanoyl-CoA <=> Hexanoyl-CoA + Acetyl-CoA. Hexanoyl-CoA + Acetyl-CoA <=> CoA + 3-Oxooctanoyl-CoA (R04747, EC 2.3.1.16). Catalysed by acetyl-CoA acyltransferase 2: ACAA2; acetyl-CoA acyltransferase: HADHB; acetyl-CoA acyltransferase 1: ACAA1.
Step 21: Hexanoyl-CoA <=> trans-Hex-2-enoyl-CoA. Hexanoyl-CoA + FAD <=> trans-Hex-2-enoyl-CoA + FADH2 (R04751, EC 1.3.3.6, 1.3.8.1, 1.3.8.5, 1.3.8.7, 1.3.8.8). Catalysed by acyl-CoA oxidase: ACOX3, ACOX1; butyryl-CoA dehydrogenase: ACADS (102460079); acyl-CoA dehydrogenase: ACADM; long-chain-acyl-CoA dehydrogenase: ACADL; short-chain 2-methylacyl-CoA dehydrogenase: ACADSB (102458654).
Step 22: trans-Hex-2-enoyl-CoA <=> (S)-Hydroxyhexanoyl-CoA. (S)-Hydroxyhexanoyl-CoA <=> trans-Hex-2-enoyl-CoA + H2O (R04749, EC 4.2.1.17). Catalysed by enoyl-CoA hydratase: ECHS1; enoyl-CoA hydratase / 3-hydroxyacyl-CoA dehydrogenase / 3,2-trans-enoyl-CoA isomerase: EHHADH; enoyl-CoA hydratase / long-chain 3-hydroxyacyl-CoA dehydrogenase: HADHA.
Step 23: (S)-Hydroxyhexanoyl-CoA <=> 3-Oxohexanoyl-CoA. (S)-Hydroxyhexanoyl-CoA + NAD+ <=> 3-Oxohexanoyl-CoA + NADH + H+ (R04748, EC 1.1.1.211, 1.1.1.35). Catalysed by 3-hydroxyacyl-CoA dehydrogenase: HADH; enoyl-CoA hydratase / 3-hydroxyacyl-CoA dehydrogenase / 3,2-trans-enoyl-CoA isomerase: EHHADH; enoyl-CoA hydratase / long-chain 3-hydroxyacyl-CoA dehydrogenase: HADHA.
Step 24: 3-Oxohexanoyl-CoA <=> Butanoyl-CoA + Acetyl-CoA. Acetyl-CoA + Butanoyl-CoA <=> CoA + 3-Oxohexanoyl-CoA (R01177, EC 2.3.1.16, 2.3.1.9). Catalysed by acetyl-CoA C-acetyltransferase: ACAT2 (102444587), ACAT1 (102462999); acetyl-CoA acyltransferase 2: ACAA2; acetyl-CoA acyltransferase: HADHB; acetyl-CoA acyltransferase 1: ACAA1.
Step 25: Butanoyl-CoA <=> Crotonoyl-CoA. Butanoyl-CoA + FAD <=> FADH2 + Crotonoyl-CoA (R01175, EC 1.3.3.6, 1.3.8.1, 1.3.8.7). Catalysed by acyl-CoA oxidase: ACOX3, ACOX1; butyryl-CoA dehydrogenase: ACADS; acyl-CoA dehydrogenase: ACADM; short-chain 2-methylacyl-CoA dehydrogenase: ACADSB.
Step 26: Crotonoyl-CoA <=> (S)-3-Hydroxybutanoyl-CoA. (S)-3-Hydroxybutanoyl-CoA <=> Crotonoyl-CoA + H2O (R03026, EC 4.2.1.17). Catalysed by enoyl-CoA hydratase: ECHS1; enoyl-CoA hydratase / 3-hydroxyacyl-CoA dehydrogenase / 3,2-trans-enoyl-CoA isomerase: EHHADH; enoyl-CoA hydratase / long-chain 3-hydroxyacyl-CoA dehydrogenase: HADHA.
Step 27: (S)-3-Hydroxybutanoyl-CoA <=> Acetoacetyl-CoA. (S)-3-Hydroxybutanoyl-CoA + NAD+ <=> Acetoacetyl-CoA + NADH + H+ (R01975, EC 1.1.1.35). Catalysed by 3-hydroxyacyl-CoA dehydrogenase: HADH; enoyl-CoA hydratase / 3-hydroxyacyl-CoA dehydrogenase / 3,2-trans-enoyl-CoA isomerase: EHHADH.
Step 28: Acetoacetyl-CoA <=> Acetyl-CoA. 2 Acetyl-CoA <=> CoA + Acetoacetyl-CoA (R00238, EC 2.3.1.16, 2.3.1.9). Catalysed by acetyl-CoA C-acetyltransferase: ACAT2, ACAT1; acetyl-CoA acyltransferase 2: ACAA2; acetyl-CoA acyltransferase: HADHB; acetyl-CoA acyltransferase 1: ACAA1.

[Fatty acid elongation in mitochondria (module M00085, complete in this genome)]
Step 1: Acyl-CoA + Acetyl-CoA => 3-Oxoacyl-CoA. Acyl-CoA + Acetyl-CoA <=> CoA + 3-Oxoacyl-CoA (R00391, EC 2.3.1.16). Catalysed by acetyl-CoA acyltransferase 2: ACAA2; acetyl-CoA acyltransferase: HADHB.
Step 2: 3-Oxoacyl-CoA => (3S)-3-Hydroxyacyl-CoA. (3S)-3-Hydroxyacyl-CoA + NAD+ <=> 3-Oxoacyl-CoA + NADH + H+ (R01778, EC 1.1.1.211, 1.1.1.35). Catalysed by 3-hydroxyacyl-CoA dehydrogenase: HADH; enoyl-CoA hydratase / long-chain 3-hydroxyacyl-CoA dehydrogenase: HADHA.
Step 3: (3S)-3-Hydroxyacyl-CoA => trans-2,3-Dehydroacyl-CoA. (3S)-3-Hydroxyacyl-CoA <=> trans-2,3-Dehydroacyl-CoA + H2O (R02685, EC 4.2.1.17). Catalysed by enoyl-CoA hydratase: ECHS1; enoyl-CoA hydratase / long-chain 3-hydroxyacyl-CoA dehydrogenase: HADHA.
Step 4: trans-2,3-Dehydroacyl-CoA => Acyl-CoA. Acyl-CoA + NADP+ <=> trans-2,3-Dehydroacyl-CoA + NADPH + H+ (R07162, EC 1.3.1.38). Catalysed by mitochondrial enoyl-[acyl-carrier protein] reductase / trans-2-enoyl-CoA reductase: MECR.
Step 5: From the substrate of step 1: Butanoyl-CoA + Acetyl-CoA <=> 3-Oxohexanoyl-CoA. Reaction R01177 (ACAT2, ACAT1, ACAA2, HADHB, ACAA1), as in step 24 of module M00087.
Step 6: 3-Oxohexanoyl-CoA <=> (S)-Hydroxyhexanoyl-CoA. Reaction R04748 (HADH, EHHADH, HADHA), as in step 23 of module M00087.
Step 7: (S)-Hydroxyhexanoyl-CoA <=> trans-Hex-2-enoyl-CoA. Reaction R04749 (ECHS1, EHHADH, HADHA), as in step 22 of module M00087.
Step 8: trans-Hex-2-enoyl-CoA <=> Hexanoyl-CoA. trans-Hex-2-enoyl-CoA + NADPH + H+ <=> Hexanoyl-CoA + NADP+ (R06985, EC 1.3.1.38). Catalysed by mitochondrial enoyl-[acyl-carrier protein] reductase / trans-2-enoyl-CoA reductase: MECR.
Step 9: Hexanoyl-CoA + Acetyl-CoA <=> 3-Oxooctanoyl-CoA. Reaction R04747 (ACAA2, HADHB, ACAA1), as in step 20 of module M00087.
Step 10: 3-Oxooctanoyl-CoA <=> (S)-3-Hydroxyoctanoyl-CoA. Reaction R04745 (HADH, EHHADH, HADHA), as in step 19 of module M00087.
Step 11: (S)-3-Hydroxyoctanoyl-CoA <=> trans-Oct-2-enoyl-CoA. Reaction R04746 (ECHS1, EHHADH, HADHA), as in step 18 of module M00087.
Step 12: trans-Oct-2-enoyl-CoA <=> Octanoyl-CoA. Octanoyl-CoA + NADP+ <=> trans-Oct-2-enoyl-CoA + NADPH + H+ (R03776, EC 1.3.1.38). Catalysed by mitochondrial enoyl-[acyl-carrier protein] reductase / trans-2-enoyl-CoA reductase: MECR.
Step 13: Octanoyl-CoA + Acetyl-CoA <=> 3-Oxodecanoyl-CoA. Reaction R03778 (ACAA2, HADHB, ACAA1), as in step 16 of module M00087.
Step 14: 3-Oxodecanoyl-CoA <=> (S)-Hydroxydecanoyl-CoA. Reaction R04743 (HADH, EHHADH, HADHA), as in step 15 of module M00087.
Step 15: (S)-Hydroxydecanoyl-CoA <=> trans-Dec-2-enoyl-CoA. Reaction R04744 (ECHS1, EHHADH, HADHA), as in step 14 of module M00087.
Step 16: trans-Dec-2-enoyl-CoA <=> Decanoyl-CoA. Decanoyl-CoA + NADP+ <=> trans-Dec-2-enoyl-CoA + NADPH + H+ (R04753, EC 1.3.1.38). Catalysed by mitochondrial enoyl-[acyl-carrier protein] reductase / trans-2-enoyl-CoA reductase: MECR.
Step 17: Decanoyl-CoA + Acetyl-CoA <=> 3-Oxododecanoyl-CoA. Reaction R04742 (ACAA2, HADHB, ACAA1), as in step 12 of module M00087.
Step 18: 3-Oxododecanoyl-CoA <=> (S)-3-Hydroxydodecanoyl-CoA. Reaction R04741 (HADH, EHHADH, HADHA), as in step 11 of module M00087.
Step 19: (S)-3-Hydroxydodecanoyl-CoA <=> 2-trans-Dodecenoyl-CoA. Reaction R04170 (ECHS1, EHHADH, HADHA), as in step 10 of module M00087.
Step 20: 2-trans-Dodecenoyl-CoA <=> Lauroyl-CoA. Lauroyl-CoA + NADP+ <=> 2-trans-Dodecenoyl-CoA + NADPH + H+ (R03856, EC 1.3.1.38). Catalysed by mitochondrial enoyl-[acyl-carrier protein] reductase / trans-2-enoyl-CoA reductase: MECR.
Step 21: Lauroyl-CoA + Acetyl-CoA <=> 3-Oxotetradecanoyl-CoA. Reaction R03858 (ACAA2, HADHB, ACAA1), as in step 8 of module M00087.
Step 22: 3-Oxotetradecanoyl-CoA <=> (S)-3-Hydroxytetradecanoyl-CoA. Reaction R04739 (HADH, EHHADH, HADHA), as in step 7 of module M00087.
Step 23: (S)-3-Hydroxytetradecanoyl-CoA <=> trans-Tetradec-2-enoyl-CoA. Reaction R04740 (ECHS1, EHHADH, HADHA), as in step 6 of module M00087.
Step 24: trans-Tetradec-2-enoyl-CoA <=> Tetradecanoyl-CoA. Tetradecanoyl-CoA + NADP+ <=> trans-Tetradec-2-enoyl-CoA + NADPH + H+ (R03989, EC 1.3.1.38). Catalysed by mitochondrial enoyl-[acyl-carrier protein] reductase / trans-2-enoyl-CoA reductase: MECR.
Step 25: Tetradecanoyl-CoA + Acetyl-CoA <=> 3-Oxopalmitoyl-CoA. Reaction R03991 (ACAA2, HADHB, ACAA1), as in step 4 of module M00087.
Step 26: 3-Oxopalmitoyl-CoA <=> (S)-3-Hydroxyhexadecanoyl-CoA. Reaction R04737 (HADH, EHHADH, HADHA), as in step 3 of module M00087.
Step 27: (S)-3-Hydroxyhexadecanoyl-CoA <=> trans-Hexadec-2-enoyl-CoA. Reaction R04738 (ECHS1, EHHADH, HADHA), as in step 2 of module M00087.
Step 28: trans-Hexadec-2-enoyl-CoA <=> Palmitoyl-CoA. Palmitoyl-CoA + NADP+ <=> trans-Hexadec-2-enoyl-CoA + NADPH + H+ (R01278, EC 1.3.1.38). Catalysed by mitochondrial enoyl-[acyl-carrier protein] reductase / trans-2-enoyl-CoA reductase: MECR.

[N-glycan precursor biosynthesis (module M00055, complete in this genome)]
Step 1: Dolichyl phosphate <=> N-Acetyl-D-glucosaminyldiphosphodolichol. UDP-N-acetyl-alpha-D-glucosamine + Dolichyl phosphate <=> UMP + N-Acetyl-D-glucosaminyldiphosphodolichol (R05969, EC 2.7.8.15). Catalysed by UDP-N-acetylglucosamine--dolichyl-phosphate N-acetylglucosaminephosphotransferase: DPAGT1 (102459776).
Step 2: N-Acetyl-D-glucosaminyldiphosphodolichol <=> N,N'-Chitobiosyldiphosphodolichol. UDP-N-acetyl-D-glucosamine + N-Acetyl-D-glucosaminyldiphosphodolichol <=> UDP + N,N'-Chitobiosyldiphosphodolichol (R05970, EC 2.4.1.141). Catalysed by beta-1,4-N-acetylglucosaminyltransferase: 102450756, 102463607; beta-1,4-N-acetylglucosaminyltransferase: ALG14 (102456842).
Step 3: N,N'-Chitobiosyldiphosphodolichol <=> (GlcNAc)2 (Man)1 (PP-Dol)1. GDP-D-mannose + N,N'-Chitobiosyldiphosphodolichol <=> GDP + G00003 (R05972, EC 2.4.1.142). Catalysed by beta-1,4-mannosyltransferase: ALG1 (102447088).
Step 4: (GlcNAc)2 (Man)1 (PP-Dol)1 <=> (GlcNAc)2 (Man)2 (PP-Dol)1. GDP-D-mannose + G00003 <=> GDP + G00004 (R05973, EC 2.4.1.132). Catalysed by alpha-1,3/alpha-1,6-mannosyltransferase: ALG2 (102460786).
Step 5: (GlcNAc)2 (Man)2 (PP-Dol)1 <=> (GlcNAc)2 (Man)3 (PP-Dol)1. GDP-D-mannose + G00004 <=> GDP + G00005 (R06238, EC 2.4.1.257). Catalysed by alpha-1,3/alpha-1,6-mannosyltransferase: ALG2.
Step 6: (GlcNAc)2 (Man)3 (PP-Dol)1 <=> (GlcNAc)2 (Man)4 (PP-Dol)1. G00005 + GDP-D-mannose <=> G10526 + GDP (R06127, EC 2.4.1.131). Catalysed by alpha-1,2-mannosyltransferase: ALG11 (102453750).
Step 7: (GlcNAc)2 (Man)4 (PP-Dol)1 <=> (GlcNAc)2 (Man)5 (PP-Dol)1. G10526 + GDP-D-mannose <=> G00006 + GDP (R06128, EC 2.4.1.131). Catalysed by alpha-1,2-mannosyltransferase: ALG11.
Step 8: (GlcNAc)2 (Man)5 (PP-Dol)1 <=> (GlcNAc)2 (Man)6 (PP-Dol)1. Dolichyl phosphate D-mannose + G00006 <=> Dolichyl phosphate + G10595 (R06258, EC 2.4.1.258). Catalysed by alpha-1,3-mannosyltransferase: ALG3 (102457770).
Step 9: (GlcNAc)2 (Man)6 (PP-Dol)1 <=> (GlcNAc)2 (Man)7 (PP-Dol)1. Dolichyl phosphate D-mannose + G10595 <=> Dolichyl phosphate + G10596 (R06259, EC 2.4.1.259). Catalysed by alpha-1,2-mannosyltransferase: ALG9 (102459895).
Step 10: (GlcNAc)2 (Man)7 (PP-Dol)1 <=> (GlcNAc)2 (Man)8 (PP-Dol)1. Dolichyl phosphate D-mannose + G10596 <=> Dolichyl phosphate + G10597 (R06260, EC 2.4.1.260). Catalysed by alpha-1,6-mannosyltransferase: ALG12 (102447329).
Step 11: (GlcNAc)2 (Man)8 (PP-Dol)1 <=> (GlcNAc)2 (Man)9 (PP-Dol)1. Dolichyl phosphate D-mannose + G10597 <=> Dolichyl phosphate + G00007 (R06261, EC 2.4.1.261). Catalysed by alpha-1,2-mannosyltransferase: ALG9.
Step 12: From the substrate of step 1: Dolichyl phosphate <=> Dolichyl beta-D-glucosyl phosphate. UDP-glucose + Dolichyl phosphate <=> UDP + Dolichyl beta-D-glucosyl phosphate (R01005, EC 2.4.1.117). Catalysed by dolichyl-phosphate beta-glucosyltransferase: ALG5 (102448326).
Step 13: Dolichyl beta-D-glucosyl phosphate + (GlcNAc)2 (Man)9 (PP-Dol)1 <=> (Glc)1 (GlcNAc)2 (Man)9 (PP-Dol)1. Dolichyl D-glucosyl phosphate + G00007 <=> Dolichyl phosphate + G10598 (R06262, EC 2.4.1.267). Catalysed by alpha-1,3-glucosyltransferase: ALG6 (102459075).
Step 14: (Glc)1 (GlcNAc)2 (Man)9 (PP-Dol)1 <=> (Glc)2 (GlcNAc)2 (Man)9 (PP-Dol)1. Dolichyl D-glucosyl phosphate + G10598 <=> Dolichyl phosphate + G10599 (R06263, EC 2.4.1.265). Catalysed by alpha-1,3-glucosyltransferase: ALG8 (102458309).
Step 15: (Glc)2 (GlcNAc)2 (Man)9 (PP-Dol)1 <=> (Glc)3 (GlcNAc)2 (Man)9 (PP-Dol)1. Dolichyl D-glucosyl phosphate + G10599 <=> Dolichyl phosphate + G00008 (R06264, EC 2.4.1.256). Catalysed by alpha-1,2-glucosyltransferase: ALG10 (102460425).

[Pentose phosphate pathway (Pentose phosphate cycle) (module M00004, complete in this genome)]
Step 1: beta-D-Glucose 6-phosphate <=> D-Glucono-1,5-lactone 6-phosphate. beta-D-Glucose 6-phosphate + NADP+ <=> D-Glucono-1,5-lactone 6-phosphate + NADPH + H+ (R02736, EC 1.1.1.363, 1.1.1.49). Catalysed by glucose-6-phosphate 1-dehydrogenase: G6PD (102445590); hexose-6-phosphate dehydrogenase: H6PD (102461733). Alternatively: beta-D-Glucose 6-phosphate + NAD+ <=> D-Glucono-1,5-lactone 6-phosphate + NADH + H+ (R10907, EC 1.1.1.363). Catalysed by glucose-6-phosphate 1-dehydrogenase: G6PD.
Step 2: D-Glucono-1,5-lactone 6-phosphate <=> 6-Phospho-D-gluconate. D-Glucono-1,5-lactone 6-phosphate + H2O <=> 6-Phospho-D-gluconate (R02035, EC 3.1.1.31). Catalysed by 6-phosphogluconolactonase: PGLS (102453768); hexose-6-phosphate dehydrogenase: H6PD.
Step 3: 6-Phospho-D-gluconate <=> D-Ribulose 5-phosphate. 6-Phospho-D-gluconate + NADP+ <=> D-Ribulose 5-phosphate + CO2 + NADPH + H+ (R01528, EC 1.1.1.44). Catalysed by 6-phosphogluconate dehydrogenase: PGD (102449943). Alternatively: 6-Phospho-D-gluconate + NAD+ <=> D-Ribulose 5-phosphate + CO2 + NADH + H+ (R10221, EC 1.1.1.343). Catalysed by 6-phosphogluconate dehydrogenase: PGD.
Step 4: D-Ribulose 5-phosphate <=> D-Xylulose 5-phosphate (R01529, EC 5.1.3.1). Catalysed by ribulose-phosphate 3-epimerase: RPE (102446528).
Step 5: From the product of step 3: D-Ribulose 5-phosphate <=> D-Ribose 5-phosphate. D-Ribose 5-phosphate <=> D-Ribulose 5-phosphate (R01056, EC 5.3.1.6). Catalysed by ribose 5-phosphate isomerase A: RPIA (102447124).
Step 6: D-Ribose 5-phosphate + D-Xylulose 5-phosphate <=> Sedoheptulose 7-phosphate + D-Glyceraldehyde 3-phosphate. Sedoheptulose 7-phosphate + D-Glyceraldehyde 3-phosphate <=> D-Ribose 5-phosphate + D-Xylulose 5-phosphate (R01641, EC 2.2.1.1). Catalysed by transketolase: TKT (102446618).
Step 7: Sedoheptulose 7-phosphate + D-Glyceraldehyde 3-phosphate <=> D-Erythrose 4-phosphate + D-Fructose 6-phosphate (R08575, EC 2.2.1.2). Catalysed by transaldolase: TALDO1 (102461319).
Step 8: D-Erythrose 4-phosphate + D-Xylulose 5-phosphate <=> D-Fructose 6-phosphate + D-Glyceraldehyde 3-phosphate. D-Fructose 6-phosphate + D-Glyceraldehyde 3-phosphate <=> D-Erythrose 4-phosphate + D-Xylulose 5-phosphate (R01067, EC 2.2.1.1). Catalysed by transketolase: TKT.
Step 9: D-Fructose 6-phosphate <=> alpha-D-Glucose 6-phosphate. alpha-D-Glucose 6-phosphate <=> D-Fructose 6-phosphate (R13199, EC 5.3.1.9). Catalysed by glucose-6-phosphate isomerase: GPI (102457553).
Step 10: alpha-D-Glucose 6-phosphate <=> beta-D-Glucose 6-phosphate (R02739, EC 5.3.1.9). Catalysed by glucose-6-phosphate isomerase: GPI.
